Organism: Saccharomyces cerevisiae S288C
Source: YMDB

## Proteins
Probable 1-acyl-sn-glycerol-3-phosphate acyltransferase (SLC1, YDL052C, P33333); Glycerol-3-phosphate O-acyltransferase 1 (GPT1, YBL011W, P32784); Glycerol-3-phosphate O-acyltransferase 2 (GPT2, YKR067W, P36148); Lysophospholipid acyltransferase (ALE1, YOR175C, Q08548); CDP-diacylglycerol--glycerol-3-phosphate 3-phosphatidyltransferase (PGS1, YCL004W, P25578); Phosphatidate cytidylyltransferase (CDS1, YBR029C, P38221); Cardiolipin synthase (CRD1, YDL142C, Q07560); Lipase 5 (TGL5, YOR081C, Q12043); Lipase 4 (TGL4, YKR089C, P36165); Phosphatidylglycerophosphatase GEP4, mitochondrial (GEP4, YHR100C, P38812); Taz1p (N1NWI7); Cld1p (N1P9W4); Mitochondrial distribution and morphology protein 35 (MDM35, YKL053C-A, O60200); Mitochondrial distribution and morphology protein 10 (MDM10, YAL010C, P18409); Maintenance of mitochondrial morphology protein 1 (MMM1, YLL006W, P41800); Mitochondrial distribution and morphology protein 34 (MDM34, YGL219C, P53083); Phosphatidate cytidylyltransferase, mitochondrial (TAM41, YGR046W, P53230); Protein UPS1, mitochondrial (UPS1, YLR193C, Q05776); Lysophosphatidic acid:oleoyl-CoA acyltransferase 1 (LOA1, YPR139C, Q06508); Mitochondrial distribution and morphology protein 12 (MDM12, YOL009C, Q92328)

## Metabolites
Coenzyme A; Glycerol 3-phosphate; Pyrophosphate; LPA(16:0/0:0); Cytidine triphosphate; Palmityl-CoA; Dihydroxyacetone phosphate; Cytidine monophosphate; NADPH; NADP; hexadec-2-enoyl-CoA; palmitoyl-CoA; hydron; water; phosphate; PA(16:0/16:1(9Z)); CL(15:0/15:1(11Z)/20:1(11Z)/20:1(11Z)); 1-MLCL(0:0/16:0/16:0/16:0); 2-MLCL(16:0/16:0/16:0/0:0); CDP-DG(15:0/15:1(11Z)); CDP-DG(20:1(11Z)/20:1(11Z)); PA(15:0/15:1(11Z)); PGP(15:0/15:1(11Z)); PG(15:0/15:1(11Z)); Glycerone phosphate

## Reactions of these enzymes among the pathway's metabolites
1. PA(15:0/15:1(11Z)) + Hydrogen Ion + Cytidine triphosphate => Pyrophosphate + CDP-DG(15:0/15:1(11Z)); enzyme: Phosphatidate cytidylyltransferase (CDS1), Phosphatidate cytidylyltransferase, mitochondrial (TAM41)
2. CDP-DG(15:0/15:1(11Z)) + Glycerol 3-phosphate => PGP(15:0/15:1(11Z)) + Hydrogen Ion + Cytidine monophosphate; enzyme: CDP-diacylglycerol--glycerol-3-phosphate 3-phosphatidyltransferase (PGS1)
3. PGP(15:0/15:1(11Z)) + Water => Phosphate + PG(15:0/15:1(11Z)); enzyme: Phosphatidylglycerophosphatase GEP4, mitochondrial (GEP4)
4. PG(15:0/15:1(11Z)) + CDP-DG(20:1(11Z)/20:1(11Z)) => Cytidine monophosphate + Hydrogen Ion + CL(15:0/15:1(11Z)/20:1(11Z)/20:1(11Z)); enzyme: Cardiolipin synthase (CRD1)
5. CL(15:0/15:1(11Z)/20:1(11Z)/20:1(11Z)) => 1-MLCL(0:0/16:0/16:0/16:0); enzyme: Cld1p (N1P9W4)
6. 2-MLCL(16:0/16:0/16:0/0:0) => CL(15:0/15:1(11Z)/20:1(11Z)/20:1(11Z)); enzyme: Taz1p (N1NWI7)

Pathway: Cardiolipin Biosynthesis CL(15:0/15:1(11Z)/20:1(11Z)/20:1(11Z)) (PW011603)